Streptomycin biosynthesis in Gardnerella vaginalis
Subsystem of 2702.168 (emmamglass/bacterialvaginosis_interactions), a genome-scale metabolic model of Gardnerella vaginalis. It holds 6 reactions and 8 genes.
The model file names no subsystems; reactions are grouped by the subsystem or pathway that their identifiers have in BiGG, VMH, KEGG or MetaCyc, so a group may be only a fragment of its pathway.
Identifiers like gvg:HMPREF0421_20174 are KEGG genes, often of other species, which seem to stand in for this genome's matching genes.

reaction | equation | compartment | EC | gene rule | PMID
Hexokinase | ATP + D-Glucose <=> ADP + H+ + D-glucose-6-phosphate | cytosol | 2.7.1.1, 2.7.1.2 | gvg:HMPREF0421_20174 or gvg:HMPREF0421_20897 or pmo:Pmob_0855 | -
Dttp:Alpha-D-Glucose-1-Phosphate Thymidylyltransferase | TTP + Glucose-1-phosphate <=> PPi + dTDPglucose | cytosol | 2.7.7.24 | gvg:HMPREF0421_20399 | -
Dtdp-Glucose 4,6-Dehydratase | dTDPglucose => dTDP-4-oxo-6-deoxy-D-glucose + H2O | cytosol | 4.2.1.46 | gvh:HMPREF9231_1155 | -
dTDP-4-dehydro-6-deoxy-D-glucose 3,5-epimerase | dTDP-4-oxo-6-deoxy-D-glucose <=> dTDP-4-oxo-L-rhamnose | cytosol | 5.1.3.13 | mhos:CXR34_13810 | -
1D-myo-inositol-3-phosphate lyase (isomerizing) | 6-O-phosphonato-alpha-D-glucopyranose => Inositol 3-phosphate | cytosol | 5.5.1.4 | gvg:HMPREF0421_20264 | -
Myo-Inositol-1(Or 4)-Monophosphatase | Inositol 3-phosphate + H2O => Phosphate + L-Inositol | cytosol | 3.1.3.25 | gvg:HMPREF0421_20796 | -